# De Novo Triacylglycerol Biosynthesis TG(10:0/15:0/i-15:0) (SMP0031777, PW032676)

Organism: Homo sapiens
Category: Metabolic

## Description
A triglyceride (TG, triacylglycerol, TAG, or triacylglyceride) is an ester derived from glycerol and three fatty acids. Triglycerides are the main constituents of body fat in humans and other animals, as well as vegetable fat. They are also present in the blood to enable the bidirectional transference of adipose fat and blood glucose from the liver, and are a major component of human skin oils. (Wikipedia) De novo biosynthesis of triglycerides is also known as the phosphatidic acid pathway, and it is mainly associated with the liver and adipose tissue. All membrane-localized enzymes are coloured dark green in the image. First, dihydroxyacetone phosphate (or glycerone phosphate) from glycolysis is used by the cytosolic enzyme glycerol-3-phosphate dehydrogenase [NAD(+)] to synthesize sn-glycerol 3-phosphate. Second, the mitochondrial outer membrane enzyme glycerol-3-phosphate acyltransferase esterifies an acyl-group to the sn-1 position of sn-glycerol 3-phosphate to form 1-acyl-sn-glycerol 3-phosphate (lysophosphatidic acid or LPA). The next three steps are localized to the endoplasmic reticulum membrane. The enzyme 1-acyl-sn-glycerol-3-phosphate acyltransferase converts LPA into phosphatidic acid (1,2-diacyl-sn-glycerol 3-phosphate) by esterifying an acyl-group to the sn-2 position of the glycerol backbone. Next, magnesium-dependent phosphatidate phosphatase catalyzes the conversion of phosphatidic acid into diacylglycerol. Last, the enzyme diacylglycerol O-acyltransferase synthesizes triacylglycerol from diacylglycerol and a fatty acyl-CoA.

## Steps
1. NADH + Dihydroxyacetone phosphate + Hydrogen Ion => NAD + Glycerol 3-phosphate; catalyst: Glycerol-3-phosphate dehydrogenase [NAD(+)], cytoplasmic (GPD1)
2. Decanoyl-CoA + Glycerol 3-phosphate => Coenzyme A + LPA(10:0/0:0); catalyst: Glycerol-3-phosphate acyltransferase 1, mitochondrial (GPAM)
3. LPA(10:0/0:0) + Pentadecanoyl-CoA => Coenzyme A + PA(10:0/15:0); catalyst: 1-acyl-sn-glycerol-3-phosphate acyltransferase alpha (AGPAT1)
4. PA(10:0/15:0) + Water => DG(10:0/15:0/0:0) + Phosphate; catalyst: Phosphatidate phosphatase LPIN1 (LPIN1)
5. Isopentadecanoyl-CoA + DG(10:0/15:0/0:0) => Coenzyme A + TG(10:0/15:0/i-15:0); catalyst: Diacylglycerol O-acyltransferase 1 (DGAT1)

## Linked pathways
Glycolysis via Dihydroxyacetone phosphate

## Proteins
Glycerol-3-phosphate acyltransferase 1, mitochondrial (GPAM, Q9HCL2); Glycerol-3-phosphate dehydrogenase [NAD(+)], cytoplasmic (GPD1, P21695); 1-acyl-sn-glycerol-3-phosphate acyltransferase alpha (AGPAT1, Q99943); Diacylglycerol O-acyltransferase 1 (DGAT1, O75907); Phosphatidate phosphatase LPIN1 (LPIN1, Q14693)

## Metabolites
Coenzyme A; DG(10:0/15:0/0:0); Decanoyl-CoA; Dihydroxyacetone phosphate; Glycerol 3-phosphate; Hydrogen Ion; Isopentadecanoyl-CoA; LPA(10:0/0:0); NAD; NADH; PA(10:0/15:0); Pentadecanoyl-CoA; Phosphate; TG(10:0/15:0/i-15:0); Water

## References
PMID 18238778, PMID 21873652, PMID 16214399, PMID 8944226, PMID 24549054, PMID 7772607, PMID 14702039, PMID 17974005